Model Exported from COBRA Toolbox (emilpaulitz/PCM): MetaCyc:NAD salvage (plants)
Organism: an organism or community that the file does not name
5 reactions and 1 gene.

1. NAD+ phosphohydrolase, EC 3.6.1.22, 3.6.1.9
   H2O, water + NAD+ + 0.00900115 prot_Q94A82 -> Adenosine 5-monophosphate + 2 H+, proton + Nicotinamide D-ribonucleotide  (chloroplast)
   Genes: At5g20070
   Note: Imported from aragem model, gpr from Uniprot

2. nicotinamide amidohydrolase, EC 3.5.1.19
   H2O, water + H+, proton + Nicotinamide + 0.446876 prot_standard -> Nicotinate + Ammonia  (chloroplast)
   Note: Evidence and GPR from Uniprot or BRENDA

3. 5-phospho-alpha-D-ribose 1-diphosphate:nicotinate ligase (ADP, diphosphate-forming), EC 6.3.4.21
   H2O, water + Adenosine 5-triphosphate + Nicotinate + 5-Phosphoribosyl 1-pyrophosphate + 0.446876 prot_standard -> Adenosine 5-diphosphate + Orthophosphate + Diphosphate, Pyrophosphate + H+, proton + Nicotinic acid ribonucleotide  (chloroplast)
   Note: Evidence and GPR from Uniprot or BRENDA

4. ATP:nicotinamide-nucleotide adenylyltransferase, EC 2.7.7.1, 2.7.7.18
   Adenosine 5-triphosphate + H+, proton + Nicotinic acid ribonucleotide + 0.446876 prot_standard -> Diphosphate, Pyrophosphate + Deamino-NAD+  (chloroplast)
   Note: Evidence and GPR from Uniprot or BRENDA

5. deamido-NAD+:L-glutamine amido-ligase (AMP-forming), EC 6.3.5.1
   H2O, water + Adenosine 5-triphosphate + Glutamine + Deamino-NAD+ + 0.446876 prot_standard -> Adenosine 5-monophosphate + Diphosphate, Pyrophosphate + Glutamate + H+, proton + NAD+  (chloroplast)
   Note: Evidence and GPR from Uniprot or BRENDA